oleate beta-oxidation in an organism or community that the file does not name
Subsystem of Cecum.out.p_ctg.gfa.seq.fa.len.circular.fa.045 (ParkinsonLab/ChickenGIT_modeling), a genome-scale metabolic model of an organism or community that the file does not name. It holds 33 reactions and 2 genes.

1. Butanoate:CoA ligase (AMP-forming), EC 6.2.1.2, 6.2.1.3
   ATP + CoA + Butyrate -> PPi + H+ + AMP + Butyryl-CoA  (cytosol)
   Genes: Cecum_out_p_ctg_gfa_seq_fa_len_circular__623840_622197 or Cecum_out_p_ctg_gfa_seq_fa_len_circular__780876_779227

2. Palmitate:CoA ligase (AMP-forming), EC 6.2.1.2, 6.2.1.3
   ATP + CoA + Palmitate -> PPi + H+ + AMP + Palmitoyl-CoA  (cytosol)
   Genes: Cecum_out_p_ctg_gfa_seq_fa_len_circular__623840_622197 or Cecum_out_p_ctg_gfa_seq_fa_len_circular__780876_779227

3. FACOAL140(ISO), EC 6.2.1.2, 6.2.1.3
   ATP + CoA + fa1 -> PPi + AMP + fa1coa  (cytosol)
   Genes: Cecum_out_p_ctg_gfa_seq_fa_len_circular__623840_622197 or Cecum_out_p_ctg_gfa_seq_fa_len_circular__780876_779227

4. FACOAL150(anteiso), EC 6.2.1.2, 6.2.1.3
   ATP + CoA + fa4 -> PPi + AMP + fa4coa  (cytosol)
   Genes: Cecum_out_p_ctg_gfa_seq_fa_len_circular__623840_622197 or Cecum_out_p_ctg_gfa_seq_fa_len_circular__780876_779227

5. FACOAL150(ISO), EC 6.2.1.2, 6.2.1.3
   ATP + CoA + fa3 -> PPi + AMP + fa3coa  (cytosol)
   Genes: Cecum_out_p_ctg_gfa_seq_fa_len_circular__623840_622197 or Cecum_out_p_ctg_gfa_seq_fa_len_circular__780876_779227

6. FACOAL160(ISO), EC 6.2.1.2, 6.2.1.3
   ATP + CoA + fa6 -> PPi + AMP + fa6coa  (cytosol)
   Genes: Cecum_out_p_ctg_gfa_seq_fa_len_circular__623840_622197 or Cecum_out_p_ctg_gfa_seq_fa_len_circular__780876_779227

7. FACOAL170(anteiso), EC 6.2.1.2, 6.2.1.3
   ATP + CoA + fa12 -> PPi + AMP + fa12coa  (cytosol)
   Genes: Cecum_out_p_ctg_gfa_seq_fa_len_circular__623840_622197 or Cecum_out_p_ctg_gfa_seq_fa_len_circular__780876_779227

8. FACOAL170(ISO), EC 6.2.1.2, 6.2.1.3
   ATP + CoA + fa11 -> PPi + AMP + fa11coa  (cytosol)
   Genes: Cecum_out_p_ctg_gfa_seq_fa_len_circular__623840_622197 or Cecum_out_p_ctg_gfa_seq_fa_len_circular__780876_779227

9. acyl-coenzyme A ligase, EC 6.2.1.2, 6.2.1.3
   ATP + CoA + Myristic acid -> PPi + H+ + AMP + Myristoyl-CoA  (cytosol)
   Genes: Cecum_out_p_ctg_gfa_seq_fa_len_circular__623840_622197 or Cecum_out_p_ctg_gfa_seq_fa_len_circular__780876_779227

10. fatty-acid-CoA ligase (decanoate transport via vectoral Co-A coupling), EC 6.2.1.2, 6.2.1.3
   ATP [cytosol] + CoA [cytosol] + H+ [extracellular space] + Decanoate [extracellular space] -> PPi [cytosol] + 2 H+ [cytosol] + AMP [cytosol] + Decanoyl-CoA [cytosol]
   Genes: Cecum_out_p_ctg_gfa_seq_fa_len_circular__623840_622197 or Cecum_out_p_ctg_gfa_seq_fa_len_circular__780876_779227

11. fatty-acid-CoA ligase (dodecanoate transport via vectoral Co-A coupling), EC 6.2.1.2, 6.2.1.3
   ATP [cytosol] + CoA [cytosol] + H+ [extracellular space] + ddca [extracellular space] -> PPi [cytosol] + 2 H+ [cytosol] + AMP [cytosol] + Lauroyl-CoA [cytosol]
   Genes: Cecum_out_p_ctg_gfa_seq_fa_len_circular__623840_622197 or Cecum_out_p_ctg_gfa_seq_fa_len_circular__780876_779227

12. fatty-acid-CoA ligase (tetradecanoate transport via vectoral Co-A coupling), EC 6.2.1.2, 6.2.1.3
   ATP [cytosol] + CoA [cytosol] + H+ [extracellular space] + Myristic acid [extracellular space] -> PPi [cytosol] + 2 H+ [cytosol] + AMP [cytosol] + Myristoyl-CoA [cytosol]
   Genes: Cecum_out_p_ctg_gfa_seq_fa_len_circular__623840_622197 or Cecum_out_p_ctg_gfa_seq_fa_len_circular__780876_779227

13. fatty-acid-CoA ligase (tetradecenoate transport via vectoral Co-A coupling), EC 6.2.1.2, 6.2.1.3
   ATP [cytosol] + CoA [cytosol] + H+ [extracellular space] + tetradecenoate [extracellular space] -> PPi [cytosol] + H+ [cytosol] + AMP [cytosol] + Tetradecenoyl-CoA [cytosol]
   Genes: Cecum_out_p_ctg_gfa_seq_fa_len_circular__623840_622197 or Cecum_out_p_ctg_gfa_seq_fa_len_circular__780876_779227

14. fatty-acid-CoA ligase (hexadecanoate transport via vectoral Co-A coupling), EC 6.2.1.2, 6.2.1.3
   ATP [cytosol] + CoA [cytosol] + H+ [extracellular space] + Palmitate [extracellular space] -> PPi [cytosol] + 2 H+ [cytosol] + AMP [cytosol] + Palmitoyl-CoA [cytosol]
   Genes: Cecum_out_p_ctg_gfa_seq_fa_len_circular__623840_622197 or Cecum_out_p_ctg_gfa_seq_fa_len_circular__780876_779227

15. fatty-acid-CoA ligase (hexadecenoate transport via vectoral Co-A coupling), EC 6.2.1.2, 6.2.1.3
   ATP [cytosol] + CoA [cytosol] + H+ [extracellular space] + hexadecenoate [extracellular space] -> PPi [cytosol] + H+ [cytosol] + AMP [cytosol] + Hexadecenoyl-CoA [cytosol]
   Genes: Cecum_out_p_ctg_gfa_seq_fa_len_circular__623840_622197 or Cecum_out_p_ctg_gfa_seq_fa_len_circular__780876_779227

16. fatty-acid-CoA ligase (octadecanoate transport via vectoral Co-A coupling), EC 6.2.1.2, 6.2.1.3
   ATP [cytosol] + CoA [cytosol] + H+ [extracellular space] + ocdca [extracellular space] -> PPi [cytosol] + 2 H+ [cytosol] + AMP [cytosol] + strcoa [cytosol]
   Genes: Cecum_out_p_ctg_gfa_seq_fa_len_circular__623840_622197 or Cecum_out_p_ctg_gfa_seq_fa_len_circular__780876_779227

17. fatty-acid-CoA ligase (octadecenoate transport via vectoral Co-A coupling), EC 6.2.1.2, 6.2.1.3
   ATP [cytosol] + CoA [cytosol] + H+ [extracellular space] + octadecenoate [extracellular space] -> PPi [cytosol] + H+ [cytosol] + AMP [cytosol] + Octadecenoyl-CoA [cytosol]
   Genes: Cecum_out_p_ctg_gfa_seq_fa_len_circular__623840_622197 or Cecum_out_p_ctg_gfa_seq_fa_len_circular__780876_779227

18. fatty-acid-CoA ligase (hexanoate transport via vectoral Co-A coupling), EC 6.2.1.2, 6.2.1.3
   ATP [cytosol] + CoA [cytosol] + H+ [extracellular space] + Hexanoate [extracellular space] -> PPi [cytosol] + 2 H+ [cytosol] + AMP [cytosol] + Hexanoyl-CoA [cytosol]
   Genes: Cecum_out_p_ctg_gfa_seq_fa_len_circular__623840_622197 or Cecum_out_p_ctg_gfa_seq_fa_len_circular__780876_779227

19. fatty-acid-CoA ligase (octanoate transport via vectoral Co-A coupling), EC 6.2.1.2, 6.2.1.3
   ATP [cytosol] + CoA [cytosol] + H+ [extracellular space] + octanoate [extracellular space] -> PPi [cytosol] + 2 H+ [cytosol] + AMP [cytosol] + Octanoyl-CoA [cytosol]
   Genes: Cecum_out_p_ctg_gfa_seq_fa_len_circular__623840_622197 or Cecum_out_p_ctg_gfa_seq_fa_len_circular__780876_779227

20. octanoyl-CoA ligase, EC 6.2.1.2, 6.2.1.3
   ATP + CoA + octanoate -> PPi + H+ + AMP + Octanoyl-CoA  (cytosol)
   Genes: Cecum_out_p_ctg_gfa_seq_fa_len_circular__623840_622197 or Cecum_out_p_ctg_gfa_seq_fa_len_circular__780876_779227

21. fatty-acid--CoA ligase (octadecynoate), EC 6.2.1.2, 6.2.1.3
   ATP + CoA + octadecynoate -> PPi + AMP + Octadecynoyl-CoA  (cytosol)
   Genes: Cecum_out_p_ctg_gfa_seq_fa_len_circular__623840_622197 or Cecum_out_p_ctg_gfa_seq_fa_len_circular__780876_779227

22. acyl-coenzyme A ligase, EC 6.2.1.2, 6.2.1.3
   ATP + CoA + ocdca -> PPi + H+ + AMP + strcoa  (cytosol)
   Genes: Cecum_out_p_ctg_gfa_seq_fa_len_circular__623840_622197 or Cecum_out_p_ctg_gfa_seq_fa_len_circular__780876_779227

23. acyl-coenzyme A ligase, EC 6.2.1.2, 6.2.1.3
   ATP + CoA + ddca -> PPi + H+ + AMP + Lauroyl-CoA  (cytosol)
   Genes: Cecum_out_p_ctg_gfa_seq_fa_len_circular__623840_622197 or Cecum_out_p_ctg_gfa_seq_fa_len_circular__780876_779227

24. fatty-acid--CoA ligase (decanoate), peroxisomal, EC 6.2.1.2, 6.2.1.3
   ATP + CoA + Decanoate -> PPi + H+ + AMP + Decanoyl-CoA  (cytosol)
   Genes: Cecum_out_p_ctg_gfa_seq_fa_len_circular__623840_622197 or Cecum_out_p_ctg_gfa_seq_fa_len_circular__780876_779227

25. fatty-acid--CoA ligase (Iso-C16:1), EC 6.2.1.2, 6.2.1.3
   ATP + CoA + Fatty acid (Iso-C16:1) <-> PPi + H+ + AMP + Iso-C16:1 CoA  (cytosol)
   Genes: Cecum_out_p_ctg_gfa_seq_fa_len_circular__623840_622197 or Cecum_out_p_ctg_gfa_seq_fa_len_circular__780876_779227

26. fatty-acid--CoA ligase (anteiso-C17:1), EC 6.2.1.2, 6.2.1.3
   ATP + CoA + Fatty acid (Anteiso-C17:1) <-> PPi + H+ + AMP + Anteiso-C17:1 CoA  (cytosol)
   Genes: Cecum_out_p_ctg_gfa_seq_fa_len_circular__623840_622197 or Cecum_out_p_ctg_gfa_seq_fa_len_circular__780876_779227

27. fatty-acid--CoA ligase (Iso-C17:1), EC 6.2.1.2, 6.2.1.3
   ATP + CoA + Fatty acid (Iso-C17:1) <-> PPi + H+ + AMP + Iso-C17:1 CoA  (cytosol)
   Genes: Cecum_out_p_ctg_gfa_seq_fa_len_circular__623840_622197 or Cecum_out_p_ctg_gfa_seq_fa_len_circular__780876_779227

28. fatty-acid--CoA ligase (Iso-C14:0), EC 6.2.1.2, 6.2.1.3
   ATP + CoA + fa1 -> PPi + AMP + Iso-C14:0 CoA  (cytosol)
   Genes: Cecum_out_p_ctg_gfa_seq_fa_len_circular__623840_622197 or Cecum_out_p_ctg_gfa_seq_fa_len_circular__780876_779227

29. fatty-acid--CoA ligase (anteiso-C15:0), EC 6.2.1.2, 6.2.1.3
   ATP + CoA + fa4 -> PPi + AMP + Anteiso-C15:0 CoA  (cytosol)
   Genes: Cecum_out_p_ctg_gfa_seq_fa_len_circular__623840_622197 or Cecum_out_p_ctg_gfa_seq_fa_len_circular__780876_779227

30. fatty-acid--CoA ligase (Iso-C15:0), EC 6.2.1.2, 6.2.1.3
   ATP + CoA + fa3 -> PPi + AMP + Iso-C15:0 CoA  (cytosol)
   Genes: Cecum_out_p_ctg_gfa_seq_fa_len_circular__623840_622197 or Cecum_out_p_ctg_gfa_seq_fa_len_circular__780876_779227

31. fatty-acid--CoA ligase (Iso-C16:0), EC 6.2.1.2, 6.2.1.3
   ATP + CoA + fa6 -> PPi + AMP + Iso-C16:0 CoA  (cytosol)
   Genes: Cecum_out_p_ctg_gfa_seq_fa_len_circular__623840_622197 or Cecum_out_p_ctg_gfa_seq_fa_len_circular__780876_779227

32. fatty-acid--CoA ligase (Iso-C17:0), EC 6.2.1.2, 6.2.1.3
   ATP + CoA + fa11 -> PPi + AMP + Iso-C17:0 CoA  (cytosol)
   Genes: Cecum_out_p_ctg_gfa_seq_fa_len_circular__623840_622197 or Cecum_out_p_ctg_gfa_seq_fa_len_circular__780876_779227

33. acyl coa transferase (c18:1(c9)), EC 6.2.1.2, 6.2.1.3
   ATP + CoA + Oleate -> PPi + H+ + AMP + cis-octadec-9-enoyl-coa  (cytosol)
   Genes: Cecum_out_p_ctg_gfa_seq_fa_len_circular__623840_622197 or Cecum_out_p_ctg_gfa_seq_fa_len_circular__780876_779227